102611.3 (emmamglass/PATHGENN): Lysine degradation
Organism: Helicobacter pylori J166
3 reactions.
The model file names no subsystems; reactions are grouped by the subsystem or pathway that their identifiers have in BiGG, VMH, KEGG or MetaCyc, so a group may be only a fragment of its pathway.

1. L-Lysine 2,3-aminomutase, EC 5.4.3.2
   L-Lysine -> L-beta-Lysine  (cytosol)

2. (3S)-3,6-Diaminohexanoate 5,6-aminomutase, EC 5.4.3.3
   L-beta-Lysine -> (3S,5S)-3,5-Diaminocaproate  (cytosol)

3. L-erythro-3,5-diaminohexanoate:NAD+ oxidoreductase (deaminating), EC 1.4.1.11
   (3S,5S)-3,5-Diaminocaproate + H2O + NAD -> (S)-5-Amino-3-oxohexanoate + NADH + NH3 + H+  (cytosol)